De Novo Triacylglycerol Biosynthesis TG(20:0/i-16:0/a-21:0) (SMP0159914)

Organism: Bos taurus
Category: Metabolite Pathway / Metabolic
Propagated by homology from SMP0034201

Description:
A triglyceride (TG, triacylglycerol, TAG, or triacylglyceride) is an ester derived from glycerol and three fatty acids. Triglycerides are the main constituents of body fat in humans and other animals, as well as vegetable fat. They are also present in the blood to enable the bidirectional transference of adipose fat and blood glucose from the liver, and are a major component of human skin oils. (Wikipedia) De novo biosynthesis of triglycerides is also known as the phosphatidic acid pathway, and it is mainly associated with the liver and adipose tissue. All membrane-localized enzymes are coloured dark green in the image. First, dihydroxyacetone phosphate (or glycerone phosphate) from glycolysis is used by the cytosolic enzyme glycerol-3-phosphate dehydrogenase [NAD(+)] to synthesize sn-glycerol 3-phosphate. Second, the mitochondrial outer membrane enzyme glycerol-3-phosphate acyltransferase esterifies an acyl-group to the sn-1 position of sn-glycerol 3-phosphate to form 1-acyl-sn-glycerol 3-phosphate (lysophosphatidic acid or LPA). The next three steps are localized to the endoplasmic reticulum membrane. The enzyme 1-acyl-sn-glycerol-3-phosphate acyltransferase converts LPA into phosphatidic acid (1,2-diacyl-sn-glycerol 3-phosphate) by esterifying an acyl-group to the sn-2 position of the glycerol backbone. Next, magnesium-dependent phosphatidate phosphatase catalyzes the conversion of phosphatidic acid into diacylglycerol. Last, the enzyme diacylglycerol O-acyltransferase synthesizes triacylglycerol from diacylglycerol and a fatty acyl-CoA.

Proteins:
Glycerol-3-phosphate dehydrogenase [NAD(+)], cytoplasmic (GPD1, Q5EA88)

Metabolites:
Anteisoheneicosanoyl-CoA; Coenzyme A; DG(20:0/i-16:0/0:0); Dihydroxyacetone phosphate; Eicosanoyl-CoA; Glycerol 3-phosphate; Hydrogen Ion; Isohexadecanoyl-CoA; LysoPA(20:0/0:0); NAD; NADH; PA(20:0/i-16:0); Phosphate; TG(20:0/i-16:0/a-21:0); Water

Reactions among these elements:
1. Dihydroxyacetone phosphate + NADH => Glycerol 3-phosphate + NAD; catalyst: Glycerol-3-phosphate dehydrogenase [NAD(+)], cytoplasmic (GPD1)
2. Eicosanoyl-CoA + Glycerol 3-phosphate => Coenzyme A + LysoPA(20:0/0:0); catalyst: Glycerol-3-phosphate acyltransferase (GNPAT)
3. LysoPA(20:0/0:0) + Isohexadecanoyl-CoA => Coenzyme A + PA(20:0/i-16:0); catalyst: 1-Acyl-sn-glycerol-3-phosphate acyltransferase (AGPAT1)
4. PA(20:0/i-16:0) + Water => DG(20:0/i-16:0/0:0) + Phosphate; catalyst: Phosphatidate phosphatase
5. DG(20:0/i-16:0/0:0) + Anteisoheneicosanoyl-CoA => TG(20:0/i-16:0/a-21:0) + Coenzyme A; catalyst: Diacylglycerol O-acyltransferase

References:
PMID 16305752, PMID 16276094, PMID 11860120, PMID 19393038, PMID 11827942, PMID 12077321